A KEGG organism pathway
Organism: Pseudomonas sp. NC02 (Prokaryotes > Bacteria > other Gammaproteobacteria > Pseudomonas)
The steps and any description are KEGG's general ones. This genome's genes are matched to them by orthology.
Only part of this genome's gene assignments is listed here.

## Reaction sequence 1
1. D-Glucose 1-phosphate => dTDP-glucose. dTTP + D-Glucose 1-phosphate <=> Diphosphate + dTDP-glucose (R02328, EC 2.7.7.24). Catalysed by glucose-1-phosphate thymidylyltransferase: rfbA (C0058_01380).
2. dTDP-glucose => dTDP-4-oxo-6-deoxy-D-glucose. dTDP-glucose <=> dTDP-4-oxo-6-deoxy-D-glucose + H2O (R06513, EC 4.2.1.46). Catalysed by dTDP-glucose 4,6-dehydratase: rfbB (C0058_01385).
3. dTDP-4-oxo-6-deoxy-D-glucose <=> dTDP-4-dehydro-beta-L-rhamnose (R06514, EC 5.1.3.13). Catalysed by dTDP-4-dehydrorhamnose 3,5-epimerase: rfbC (C0058_01375).
4. dTDP-4-dehydro-beta-L-rhamnose => dTDP-L-rhamnose. dTDP-L-rhamnose + NADP+ <=> dTDP-4-dehydro-beta-L-rhamnose + NADPH + H+ (R02777, EC 1.1.1.133). Catalysed by dTDP-4-dehydrorhamnose reductase: rfbD (C0058_01370), C0058_28945.

The pathway described above: Polyketide sugar unit biosynthesis - Pseudomonas sp. NC02
KEGG pathway psnc00523
Class: Metabolism > Metabolism of terpenoids and polyketides

## Modules complete in this genome
* dTDP-L-Rha biosynthesis, Glc-1P => dTDP-L-Rha (M00793)
